One subsystem of Arnold2014_WT_Cntl_Loopless_tpt1 (HAHerrmann/FluxSamplingCol0Fum2), a genome-scale metabolic model of Arabidopsis thaliana: 5 reactions and 16 genes.

1. iCit dehydrogenase, EC 1.1.1.41
   NAD+ + Isocitrate => CO2, carbon dioxide + alpha-Ketoglutarate, 2-Oxoglutarate + NADH  (mitochondrion)
   Genes: (IDH1 [AT4G35260] or IDH2 [AT2G17130] or IDH-III [AT4G35650]) and (IDH-V [AT5G03290] or IDH-VI [AT3G09810]) Closed in the default model.

2. KG dehydrogenase, EC 1.2.4.2
   H+, proton + Lipoamide + alpha-Ketoglutarate, 2-Oxoglutarate => CO2, carbon dioxide + Succinyldihydrolipoamide  (mitochondrion)
   Genes: 2*(AT5G65750 or AT3G55410)

3. DHL succinyltransferase, EC 2.3.1.61
   CoA + Succinyldihydrolipoamide => Dihydrolipoamide + Succinyl-CoA  (mitochondrion)
   Genes: 3*(AT5G55070 or AT4G26910)

4. SCA-CoA ligase, EC 6.2.1.5
   ADP + Succinyl-CoA + Orthophosphate => ATP + CoA + Succinate  (mitochondrion)
   Genes: (AT5G08300 or AT5G23250) and AT2G20420

5. Fum hydratase, EC 4.2.1.2
   Fumarate + H2O, water => Malate  (mitochondrion)
   Genes: FUM1 [AT2G47510] or FUM2 [AT5G50950] Closed in the default model.

Genes: IDH1, IDH2, IDH-III, IDH-V, IDH-VI, 2*, AT5G65750, AT3G55410, 3*, AT5G55070, AT4G26910, AT5G08300, AT5G23250, AT2G20420, FUM1, FUM2

Subsystem: tricarboxylic acid cycle